aspartate synthesis in Arabidopsis thaliana
Subsystem of Model Exported from COBRA Toolbox (ankueken/concordant_complexes), a genome-scale metabolic model of Arabidopsis thaliana. It holds 5 reactions and 8 genes.

1. Asp aminotransferase (AspAT_c), EC 2.6.1.1
   Oxaloacetate + Glutamate <-> alpha-Ketoglutarate, 2-Oxoglutarate + Aspartate  (cytoplasm)
   Genes: gp_G@_FIVE__G__FIVE____ONE____SIX____NINE____ZERO__ or gp_G@_ONE__G__SIX____TWO____NINE____SIX____ZERO__ or gp_G@_ONE__G__SIX____TWO____EIGHT____ZERO____ZERO__ or gp_G@_FIVE__G__ONE____NINE____FIVE____FIVE____ZERO__

2. Asp aminotransferase (AspAT_h), EC 2.6.1.1
   Oxaloacetate + Glutamate <-> alpha-Ketoglutarate, 2-Oxoglutarate + Aspartate  (unknownCompartment2)
   Genes: gp_G@_TWO__G__TWO____TWO____TWO____FIVE____ZERO__ or gp_G@_FOUR__G__THREE____ONE____NINE____NINE____ZERO__

3. Asp aminotransferase (AspAT_m), EC 2.6.1.1
   Oxaloacetate + Glutamate <-> alpha-Ketoglutarate, 2-Oxoglutarate + Aspartate  (mitochondrion)
   Genes: gp_G@_FIVE__G__ONE____ONE____FIVE____TWO____ZERO__ or gp_G@_TWO__G__THREE____ZERO____NINE____SEVEN____ZERO__

4. Asp aminotransferase (AspAT_p), EC 2.6.1.1
   Glutamate + Oxaloacetate <-> alpha-Ketoglutarate, 2-Oxoglutarate + Aspartate  (periplasm)
   Genes: gp_G@_FIVE__G__ONE____ONE____FIVE____TWO____ZERO__

5. Asnase_c, EC 3.5.1.1
   H2O, water + Asparagine -> Aspartate + Ammonia  (cytoplasm)